1262930.0 (lanl/friendlyNets): Reactions with no subsystem
Organism: Prevotella sp. CAG:5226
191 reactions and 155 genes.

1. FACOAL160(ISO), EC 6.2.1.3
   fa6 + ATP + CoA -> AMP + fa6coa + PPi  (cytosol)
   Genes: CDA43646.1 or CDA42350.1

2. [Acyl-carrier-protein] acetyltransferase
   Myristoyl-ACP + CoA <-> Myristoyl-CoA + ACP  (cytosol)
   Genes: CDA45770.1

3. stearyl-ACP:[acyl-carrier-protein] transferase, EC 2.3.1.3
   Octodecanoyl-ACP + CoA + H+ <-> strcoa + ACP  (cytosol)
   Genes: CDA45770.1 or CDA44453.1

4. acyl-[acyl-carrier-protein] synthetase  (n-C16:1), EC 6.2.1.20
   hexadecenoate + ATP + ACP -> Hexadecenoyl-ACP + PPi + AMP + 2 H+  (cytosol)
   Genes: CDA44885.1

5. laurate-[acyl-carrier-protein] ligase, EC 6.2.1.20
   ATP + ddca + ACP -> PPi + AMP + H+ + Dodecanoyl-ACP  (cytosol)
   Genes: CDA44885.1

6. glycerol-3-phosphate acyltransferase (C12:0), EC 2.3.1.15
   Glycerol-3-phosphate + Dodecanoyl-ACP -> 1-dodecanoyl-sn-glycerol 3-phosphate + ACP  (cytosol)
   Genes: CDA44885.1

7. acyl-[acyl-carrier-protein] synthetase  (n-C14:1), EC 6.2.1.20
   tetradecenoate + ATP + ACP -> PPi + AMP + 2 H+ + Tetradecenoyl-ACP  (cytosol)
   Genes: CDA44885.1

8. glycerol-3-phosphate acyltransferase (C14:1), EC 2.3.1.15
   Tetradecenoyl-ACP + 2 H+ + Glycerol-3-phosphate -> 1-tetradec-7-enoyl-sn-glycerol 3-phosphate + ACP  (cytosol)
   Genes: CDA44885.1

9. biomass
   0.00280616 Heme + 0.00280616 Siroheme + 0.0311453 Phosphatidylglycerol dioctadecanoyl + 0.00280616 Pyridoxal phosphate + 0.00280616 Co2+ + 0.0250106 core oligosaccharide lipid A + 0.00280616 Ca2+ + 0.0311453 Stearoylcardiolipin (B. subtilis) + 0.00280616 Calomide + 0.00280616 Tetrahydrofolate + 0.00280616 Ubiquinone-8 + 0.00280616 Fe2+ + 0.0250106 Peptidoglycan polymer (n subunits) + 0.00280616 Menaquinone 8 + 0.00280616 Riboflavin + 0.00280616 NAD + 40.1102 ATP + 0.219088 L-Glutamate + 0.0908319 UTP + 0.00280616 FMN + 0.00280616 Spermidine + 0.00280616 CoA + 0.0311453 phosphatidylethanolamine dioctadecanoyl + 0.00280616 Sulfate + 0.427934 L-Alanine + DNA replication + 0.00280616 Mn2+ + 0.00280616 Zn2+ + 0.211073 L-Threonine + 0.00280616 10-Formyltetrahydrofolate + 0.00280616 BIOT + 0.00280616 ACP + 0.246697 L-Arginine + 0.00280616 S-Adenosyl-L-methionine + 0.0157642 TTP + Protein biosynthesis + 0.135407 GTP + 0.375389 L-Leucine + 0.00280616 GSH + 0.00280616 Cu2+ + 0.200831 L-Aspartate + 0.184355 L-Proline + 0.0841036 CTP + 0.00280616 2-Demethylmenaquinone 8 + 0.241799 L-Isoleucine + 0.219088 L-Glutamine + 0.00280616 NADP + 0.00280616 5-Methyltetrahydrofolate + 0.50987 Glycine + 0.154519 L-Phenylalanine + RNA transcription + 0.00280616 Putrescine + 0.0162769 dCTP + 0.200831 L-Asparagine + 0.127801 L-Methionine + 0.00280616 UDP-N-acetylglucosamine + 0.0157642 dATP + 0.00280616 Cl- + 0.352233 L-Valine + 0.0250106 Bactoprenyl diphosphate + 0.120677 L-Tyrosine + 0.0472019 L-Tryptophan + 0.0162769 dGTP + 0.00280616 fe3 + 0.0761465 L-Cysteine + 0.00280616 TPP + 0.0792636 L-Histidine + 35.5403 H2O + 0.00280616 FAD + 0.179456 L-Serine + 0.00280616 K+ + 0.285438 L-Lysine + 0.00280616 Mg -> 0.00280616 apo-ACP + Biomass + 0.00280616 Dimethylbenzimidazole + 40 ADP + 40 H+ + 0.4846 PPi + 39.9972 Phosphate + 0.0250106 Peptidoglycan polymer (n-1 subunits) + 0.00280616 Cobinamide  (cytosol)

10. Peptidoglycan subunit synthesis
   Peptidoglycan polymer (n-1 subunits) + Undecaprenyl-diphospho-N-acetylmuramoyl--N-acetylglucosamine-L-ala-D-glu-meso-2-6-diaminopimeloyl-D-ala-D-ala <-> Bactoprenyl diphosphate + Peptidoglycan polymer (n subunits)  (cytosol)
   Genes: CDA44510.1

11. DNA replication
   -> DNA replication  (cytosol)
   Genes: CDA44229.1 or CDA44834.1 or CDA43714.1 or (CDA45465.1 and CDA46086.1 and CDA44338.1 and CDA42944.1 and CDA43613.1 and CDA45565.1 and CDA44763.1 and CDA43116.1 and CDA43026.1)

12. aminopeptidase, EC 3.4.13.18
   gly-asp-L + H2O <-> Glycine + L-Aspartate  (cytosol)
   Genes: CDA43428.1 or CDA42065.1

13. Gly-Phe aminopeptidase, EC 3.4.11.2
   Gly-Phe + H2O <-> L-Phenylalanine + Glycine  (cytosol)
   Genes: CDA43428.1 or CDA42065.1

14. aminopeptidase, EC 3.4.13.18
   L-alanylglycine + H2O <-> L-Alanine + Glycine  (cytosol)
   Genes: CDA43428.1 or CDA42065.1

15. Gly-Try aminopeptidase, EC 3.4.11.2
   Gly-Tyr + H2O <-> L-Tyrosine + Glycine  (cytosol)
   Genes: CDA43428.1 or CDA42065.1

16. aminopeptidase, EC 3.4.13.18
   Gly-Gln + H2O <-> Glycine + L-Glutamine  (cytosol)
   Genes: CDA43428.1 or CDA42065.1

17. Gly-Cys aminopeptidase, EC 3.4.11.2
   Gly-Cys + H2O <-> Glycine + L-Cysteine  (cytosol)
   Genes: CDA43428.1 or CDA42065.1

18. methionyl aminopeptidase
   gly-glu-L + H2O <-> L-Glutamate + Glycine  (cytosol)
   Genes: CDA43428.1 or CDA42065.1

19. 10-Formyltetrahydrofolate:L-glutamate ligase (ADP-forming), EC 6.3.2.12, 6.3.2.17
   L-Glutamate + 10-Formyltetrahydrofolate + ATP -> 10-Formyl-THF-L-glutamate + ADP + Phosphate + H+  (cytosol)
   Genes: CDA44355.1 and CDA44355.1

20. methionyl aminopeptidase
   ala-L-glu-L + H2O <-> L-Glutamate + L-Alanine  (cytosol)
   Genes: CDA43428.1 or CDA42065.1

21. methionyl aminopeptidase
   ala-L-Thr-L + H2O <-> L-Threonine + L-Alanine  (cytosol)
   Genes: CDA43428.1 or CDA42065.1

22. aminopeptidase, EC 3.4.13.18
   Ala-Gln + H2O <-> L-Alanine + L-Glutamine  (cytosol)
   Genes: CDA43428.1 or CDA42065.1

23. aminopeptidase, EC 3.4.13.18
   ala-L-asp-L + H2O <-> L-Alanine + L-Aspartate  (cytosol)
   Genes: CDA43428.1 or CDA42065.1

24. aminopeptidase, EC 3.4.13.18
   Ala-His + H2O <-> L-Alanine + L-Histidine  (cytosol)
   Genes: CDA43428.1 or CDA42065.1

25. methionyl aminopeptidase
   met-L-ala-L + H2O + H+ <-> L-Alanine + L-Methionine  (cytosol)
   Genes: CDA43428.1 or CDA42065.1

26. aminopeptidase, EC 3.4.13.18
   Gly-Met + H2O <-> Glycine + L-Methionine  (cytosol)
   Genes: CDA43428.1 or CDA42065.1

27. Gly-Leu aminopeptidase, EC 3.4.11.2
   Gly-Leu + H2O <-> Glycine + L-Leucine  (cytosol)
   Genes: CDA43428.1 or CDA42065.1

28. methionyl aminopeptidase
   gly-asn-L + H2O <-> Glycine + L-Asparagine  (cytosol)
   Genes: CDA43428.1 or CDA42065.1

29. Sulfate adenyltransferase
   GTP + Sulfate + H2O + ATP -> GDP + APS + Phosphate + PPi + H+  (cytosol)
   Genes: CDA43240.1 and CDA45250.1

30. O-Succinylbenzoyl-CoA 1,4-dihydroxy-2-naphthoate-lyase, EC 4.1.3.36
   Succinylbenzoyl-CoA -> CoA + 1-4-Dihydroxy-2-naphthoate  (cytosol)
   Genes: CDA45380.1

31. 1-tetradecanoyl-sn-glycerol 3-phosphate O-acyltransferase (n-C14:0), EC 2.3.1.51
   1-tetradecanoyl-sn-glycerol 3-phosphate + H+ + Myristoyl-ACP -> 1,2-ditetradecanoyl-sn-glycerol 3-phosphate + ACP  (cytosol)
   Genes: CDA44125.1

32. CDP-diacylglycerol synthetase (n-C14:0), EC 2.7.7.41
   CTP + 1,2-ditetradecanoyl-sn-glycerol 3-phosphate -> PPi + H+ + CDP-1,2-ditetradecanoylglycerol  (cytosol)
   Genes: CDA45815.1

33. Phosphatidylserine syntase (n-C14:0), EC 2.7.8.8
   CDP-1,2-ditetradecanoylglycerol + L-Serine -> phosphatidylserine ditetradecanoyl + CMP + 2 H+  (cytosol)
   Genes: CDA42602.1

34. Phosphatidylserine decarboxylase (n-C14:0), EC 4.1.1.65
   2 H+ + phosphatidylserine ditetradecanoyl -> phosphatidylethanolamine ditetradecanoyl + CO2  (cytosol)
   Genes: CDA42605.1

35. isohexadecanoyl-phosphatidate cytidylyltransferase, EC 2.7.7.41
   1,2-diisohexadecanoyl-sn-glycerol 3-phosphate + CTP -> PPi + H+ + CDP-1,2-diisohexadecanoylglycerol  (cytosol)
   Genes: CDA45815.1

36. isohexadecanoyl-CDPdiacylglycerol-serine O-phosphatidyltransferase, EC 2.7.8.8
   CDP-1,2-diisohexadecanoylglycerol + L-Serine -> Diisohexadecanoylphosphatidylserine + CMP + 2 H+  (cytosol)
   Genes: CDA42602.1

37. isohexadecanoyl-phosphatidylserine decarboxylase, EC 4.1.1.65
   2 H+ + Diisohexadecanoylphosphatidylserine -> Diisohexadecanoylphosphatidylethanolamine + CO2  (cytosol)
   Genes: CDA42605.1

38. Lactose galactohydrolase, EC 3.2.1.108, 3.2.1.23
   LACT + H2O <-> Galactose + D-Glucose  (cytosol)
   Genes: CDA43561.1 or CDA43858.1 or CDA43003.1 or CDA44739.1 or CDA43987.1 or CDA42649.1 or CDA44737.1

39. Maltodextrin glucosidase (maltopentaose)
   Maltopentaose + H2O <-> Maltotetraose + D-Glucose  (cytosol)
   Genes: CDA45422.1

40. Maltodextrin glucosidase (maltohexaose)
   H2O + Maltohexaose <-> D-Glucose + Maltopentaose  (cytosol)
   Genes: CDA45422.1

41. Amylomaltase (maltohexaose), EC 2.4.1.25
   Maltose + Maltohexaose <-> Maltoheptaose + D-Glucose  (cytosol)
   Genes: CDA42894.1

42. Maltodextrin phosphorylase (maltopentaose)
   Phosphate + Maltopentaose <-> Glucose-1-phosphate + Maltotetraose  (cytosol)
   Genes: CDA42843.1

43. 1,4-alpha-glucan-branching enzyme
   Glycogen + Phosphate <-> glycogen(n-1) + Glucose-1-phosphate  (cytosol)
   Genes: CDA42843.1

44. Maltodextrin phosphorylase (maltohexaose)
   Phosphate + Maltohexaose <-> Glucose-1-phosphate + Maltopentaose  (cytosol)
   Genes: CDA42843.1

45. CDP-diacylglycerol synthetase (n-C14:1), EC 2.7.7.41
   1,2-ditetradec-7-enoyl-sn-glycerol 3-phosphate + CTP -> CDP-1,2-ditetradec-7-enoylglycerol + PPi + H+  (cytosol)
   Genes: CDA45815.1

46. Phosphatidylserine syntase (n-C14:1), EC 2.7.8.8
   L-Serine + CDP-1,2-ditetradec-7-enoylglycerol -> CMP + 2 H+ + phosphatidylserine ditetradec-7-enoyl  (cytosol)
   Genes: CDA42602.1

47. Phosphatidylserine decarboxylase (n-C14:1), EC 4.1.1.65
   phosphatidylserine ditetradec-7-enoyl + 2 H+ -> phosphatidylethanolamine ditetradec-7-enoyl + CO2  (cytosol)
   Genes: CDA42605.1

48. 6-methyl-trans-oct-2-enoyl-ACP:NAD+ oxidoreductase (A-specific), EC 1.3.1.0
   6-methyl-trans-oct-2-enoyl-ACP + NADH + H+ -> 6-methyl-octanoyl-ACP + NAD  (cytosol)
   Genes: CDA45349.1

49. 5-methyl-3-hydroxy-hexanoyl-ACP hydro-lyase, EC 4.2.1.0
   5-methyl-3-hydroxy-hexanoyl-ACP <-> 5-methyl-trans-hex-2-enoyl-ACP + H2O  (cytosol)
   Genes: CDA44498.1

50. 5-methyl-trans-hex-2-enoyl-ACP:NAD+ oxidoreductase (A-specific), EC 1.3.1.0
   NADH + H+ + 5-methyl-trans-hex-2-enoyl-ACP -> 5-methyl-hexanoyl-ACP + NAD  (cytosol)
   Genes: CDA45349.1

51. O3-acetyl-L-serine:thiosulfate 2-amino-2-carboxyethyltransferase (reducing, L-cysteine-forming), EC 2.5.1.47, 2.5.1.49
   H2S2O3 + O-Acetyl-L-serine + trdrd -> Acetate + Sulfite + H+ + L-Cysteine + trdox  (cytosol)
   Genes: CDA45284.1

52. NADH dehydrogenase (menaquinone-8 & 0 protons), EC 1.6.5.3
   Menaquinone 8 + NADH + H+ -> Menaquinol 8 + NAD  (cytosol)
   Genes: CDA42001.1

53. 7-methyl-3-hydroxy-octanoyl-ACP hydro-lyase, EC 4.2.1.0
   7-methyl-3-hydroxy-octanoyl-ACP <-> H2O + 7-methyl-trans-oct-2-enoyl-ACP  (cytosol)
   Genes: CDA44498.1

54. 7-methyl-trans-oct-2-enoyl-ACP:NAD+ oxidoreductase (A-specific), EC 1.3.1.0
   NADH + 7-methyl-trans-oct-2-enoyl-ACP + H+ -> NAD + 7-methyl-octanoyl-ACP  (cytosol)
   Genes: CDA45349.1

55. 12-methyl-trans-tetra-dec-2-enoyl-ACP:NAD+ oxidoreductase (A-specific), EC 1.3.1.0
   12-methyl-trans-tetra-dec-2-enoyl-ACP + NADH + H+ -> 12-methyl-tetra-decanoyl-ACP + NAD  (cytosol)
   Genes: CDA45349.1

56. ATP:L-selenomethione S-adenosyltransferase, EC 2.5.1.6
   Selenomethionine + H2O + ATP -> Se-Adenosylselenomethionine + Phosphate + PPi + H+  (cytosol)
   Genes: CDA42026.1

57. NAD kinase (dTTP), EC 2.7.1.23
   TTP + NAD -> dTDP + NADP + H+  (cytosol)
   Genes: CDA43140.1

58. palmitoyl-lipoteichoic acid synthesis (n=24), linked, N-acetylglucosamine substituted, EC 2.7.8.-
   Palmitoyllipoteichoic acid (n=24), linked, unsubstituted + 24 UDP-N-acetylglucosamine <-> Palmitoyllipoteichoic acid (n=24), linked, N-acetyl-D-glucosamine + 24 UDP  (cytosol)
   Genes: CDA43882.1

59. methionyl aminopeptidase
   gly-pro-L + H2O -> L-Proline + Glycine  (cytosol)
   Genes: CDA43428.1 or CDA42065.1

60. (S)-2-methylbutanoyl-CoA:oxygen 2,3-oxidoreductase, EC 1.3.99.2
   2 2-Methylbutyryl-CoA + O2 -> 2 Tiglyl-CoA + 2 H2O  (cytosol)
   Genes: CDA43471.1

61. FACOAL150(anteiso), EC 6.2.1.3
   fa4 + ATP + CoA -> fa4coa + PPi + AMP  (cytosol)
   Genes: CDA43646.1 or CDA42350.1

62. isotetradecanoyl-phosphatidate cytidylyltransferase, EC 2.7.7.41
   1,2-diisotetradecanoyl-sn-glycerol 3-phosphate + CTP -> PPi + H+ + CDP-1,2-diisotetradecanoylglycerol  (cytosol)
   Genes: CDA45815.1

63. isotetradecanoyl-CDPdiacylglycerol-serine O-phosphatidyltransferase, EC 2.7.8.8
   CDP-1,2-diisotetradecanoylglycerol + L-Serine -> Diisotetradecanoylphosphatidylserine + CMP + 2 H+  (cytosol)
   Genes: CDA42602.1

64. isotetradecanoyl-phosphatidylserine decarboxylase, EC 4.1.1.65
   2 H+ + Diisotetradecanoylphosphatidylserine -> Diisotetradecanoylphosphatidylethanolamine + CO2  (cytosol)
   Genes: CDA42605.1

65. pyruvate ferredoxin oxidoreductase, EC 1.2.7.1
   Reducedferredoxin + CO2 + Acetyl-CoA + H+ <-> Oxidizedferredoxin + CoA + Pyruvate  (cytosol)
   Genes: CDA45082.1

66. UTP:pyruvate 2-O-phosphotransferase, EC 2.7.1.40
   UTP + Pyruvate -> UDP + Phosphoenolpyruvate + H+  (cytosol)
   Genes: CDA42011.1

67. CTP:pyruvate 2-O-phosphotransferase, EC 2.7.1.40
   Pyruvate + CTP -> Phosphoenolpyruvate + H+ + CDP  (cytosol)
   Genes: CDA42011.1

68. pyruvate carboxylase
   H2O + ATP + CO2 + Pyruvate -> ADP + Phosphate + Oxaloacetate + 2 H+  (cytosol)

69. anteisopentadecanoyl-lipoteichoic acid synthesis (n=24), linked, N-acetylglucosamine substituted, EC 2.7.8.-
   Anteisopentadecanoyllipoteichoic acid (n=24), linked, unsubstituted + 24 UDP-N-acetylglucosamine <-> Anteisopentadecanoyllipoteichoic acid (n=24), linked, N-acetyl-D-glucosamine + 24 UDP  (cytosol)
   Genes: CDA43882.1

70. 8-methyl-trans-dec-2-enoyl-ACP:NAD+ oxidoreductase (A-specific), EC 1.3.1.0
   8-methyl-trans-dec-2-enoyl-ACP + NADH + H+ -> 8-methyl-decanoyl-ACP + NAD  (cytosol)
   Genes: CDA45349.1

71. 14-methyl-trans-pentadec-2-enoyl-ACP:NAD+ oxidoreductase (A-specific), EC 1.3.1.0
   14-methyl-trans-pentadec-2-enoyl-ACP + NADH + H+ -> 14-methyl-pentadecanoyl-ACP + NAD  (cytosol)
   Genes: CDA45349.1

72. 13-methyl-trans-tetra-dec-2-enoyl-ACP:NAD+ oxidoreductase (A-specific), EC 1.3.1.0
   13-methyl-trans-tetra-dec-2-enoyl-ACP + NADH + H+ -> 13-methyl-tetra-decanoyl-ACP + NAD  (cytosol)
   Genes: CDA45349.1

73. myo-Inositol-1-phosphate synthase
   Inositol 1-phosphate <-> D-glucose-6-phosphate  (cytosol)
   Genes: CDA42286.1

74. D-glucose-6-phosphate aldose-ketose-isomerase, EC 5.3.1.9
   D-glucose-6-phosphate <-> D-fructose-6-phosphate  (cytosol)
   Genes: CDA42546.1

75. D-mannose-6-phosphate aldose-ketose-isomerase, EC 5.3.1.8
   D-mannose-6-phosphate <-> D-fructose-6-phosphate  (cytosol)
   Genes: CDA43449.1

76. 10-methyl-trans-undec-2-enoyl-ACP:NAD+ oxidoreductase (A-specific), EC 1.3.1.0
   10-methyl-trans-undec-2-enoyl-ACP + NADH + H+ -> 10-methyl-undecanoyl-ACP + NAD  (cytosol)
   Genes: CDA45349.1

77. 6-methyl-trans-hept-2-enoyl-ACP:NAD+ oxidoreductase (A-specific), EC 1.3.1.0
   6-methyl-trans-hept-2-enoyl-ACP + NADH + H+ -> 6-methyl-heptanoyl-ACP + NAD  (cytosol)
   Genes: CDA45349.1

78. 11-methyl-3-hydroxy-dodecanoyl-ACP hydro-lyase, EC 4.2.1.0
   11-methyl-3-hydroxy-dodecanoyl-ACP <-> 11-methyl-trans-dodec-2-enoyl-ACP + H2O  (cytosol)
   Genes: CDA44498.1

79. 11-methyl-trans-dodec-2-enoyl-ACP:NAD+ oxidoreductase (A-specific), EC 1.3.1.0
   NADH + H+ + 11-methyl-trans-dodec-2-enoyl-ACP -> 11-methyl-dodecanoyl-ACP + NAD  (cytosol)
   Genes: CDA45349.1

80. guanylate kinase (GMP:dATP)
   H+ + dATP + GMP <-> GDP + dADP  (cytosol)
   Genes: CDA42828.1

81. RNA transcription
   -> RNA transcription  (cytosol)
   Genes: (CDA42163.1 or CDA42162.1) and CDA42022.1 and CDA44887.1 and (CDA42369.1 or CDA45636.1) and CDA42059.1 and (CDA42163.1 or CDA42162.1) and CDA44543.1

82. 3-hydroxyacyl-[acyl-carrier-protein] dehydratase (n-C12:1), EC 4.2.1.61
   (R)-3-hydroxy-cis-dodec-5-enoyl-[acyl-carrier protein] <-> trans-3-cis-5-dodecenoyl-[acyl-carrier protein] + H2O  (cytosol)
   Genes: CDA44498.1

83. murein D,D-carboxypeptidase (murein5p4p) (periplasm), EC 3.4.16.4
   two linked disacharide pentapeptide and tetrapeptide murein units (uncrosslinked, middle of chain) + H2O <-> D-Alanine + two linked disacharide tetrapeptide murein units (uncrosslinked, middle of chain)  (cytosol)
   Genes: CDA42536.1

84. murein D,D-carboxypeptidase (murein5px4p) (periplasm), EC 3.4.16.4
   two disacharide linked murein units, pentapeptide crosslinked tetrapeptide (A2pm->D-ala) (middle of chain) + H2O <-> D-Alanine + two disacharide linked murein units, tetrapeptide corsslinked tetrapeptide (A2pm->D-ala) (middle of chain)  (cytosol)
   Genes: CDA42536.1

85. murein D,D-endopeptidase (murein4px4p) (periplasm)
   two disacharide linked murein units, tetrapeptide corsslinked tetrapeptide (A2pm->D-ala) (middle of chain) + H2O <-> two linked disacharide tetrapeptide murein units (uncrosslinked, middle of chain)  (cytosol)
   Genes: CDA42536.1

86. CDP-diacylglycerol synthetase (n-C12:0), EC 2.7.7.41
   1,2-didodecanoyl-sn-glycerol 3-phosphate + CTP -> CDP-1,2-didodecanoylglycerol + PPi + H+  (cytosol)
   Genes: CDA45815.1

87. Phosphatidylserine syntase (n-C12:0), EC 2.7.8.8
   L-Serine + CDP-1,2-didodecanoylglycerol -> CMP + 2 H+ + phosphatidylserine didodecanoyl  (cytosol)
   Genes: CDA42602.1

88. Phosphatidylserine decarboxylase (n-C12:0), EC 4.1.1.65
   phosphatidylserine didodecanoyl + 2 H+ -> phosphatidylethanolamine didodecanoyl + CO2  (cytosol)
   Genes: CDA42605.1

89. 14-methyl-3-hydroxy-hexa-decanoyl-ACP hydro-lyase, EC 4.2.1.0
   14-methyl-3-hydroxy-hexa-decanoyl-ACP <-> 14-methyl-trans-hexa-dec-2-enoyl-ACP + H2O  (cytosol)
   Genes: CDA44498.1

90. 14-methyl-trans-hexa-dec-2-enoyl-ACP:NAD+ oxidoreductase (A-specific), EC 1.3.1.0
   NADH + H+ + 14-methyl-trans-hexa-dec-2-enoyl-ACP -> 14-methyl-hexa-decanoyl-ACP + NAD  (cytosol)
   Genes: CDA45349.1

91. aminopeptidase, EC 3.4.13.18
   Ala-Leu + H2O -> L-Alanine + L-Leucine  (cytosol)
   Genes: CDA43428.1 or CDA42065.1

92. 15-methyl-3-hydroxy-hexa-decanoyl-ACP hydro-lyase, EC 4.2.1.0
   15-methyl-3-hydroxy-hexa-decanoyl-ACP <-> H2O + 15-methyl-trans-hexa-dec-2-enoyl-ACP  (cytosol)
   Genes: CDA44498.1

93. 15-methyl-trans-hexa-dec-2-enoyl-ACP:NAD+ oxidoreductase (A-specific), EC 1.3.1.0
   15-methyl-trans-hexa-dec-2-enoyl-ACP + NADH + H+ -> 15-methyl-hexa-decanoyl-ACP + NAD  (cytosol)
   Genes: CDA45349.1

94. FACOAL170(anteiso), EC 6.2.1.3
   fa12 + ATP + CoA -> fa12coa + PPi + AMP  (cytosol)
   Genes: CDA43646.1 or CDA42350.1

95. Protein biosynthesis
   -> Protein biosynthesis  (cytosol)
   Genes: (CDA44960.1 and CDA44458.1 and CDA45101.1 and CDA45825.1 and CDA42157.1 and CDA42083.1 and CDA42724.1 and CDA42068.1 and CDA42070.1 and CDA42342.1 and CDA45615.1 and CDA42073.1 and CDA44113.1 and CDA44106.1 and CDA42062.1 and CDA42343.1 and CDA44331.1 and CDA42079.1 and CDA43856.1 and CDA44112.1 and CDA42082.1 and CDA45834.1 and CDA42345.1 and CDA42086.1 and CDA44674.1 and CDA45240.1 and CDA43970.1 and CDA42076.1 and CDA42592.1 and CDA44803.1 and CDA42594.1 and CDA42084.1 and CDA42074.1 and CDA44538.1 and CDA42067.1 and CDA46182.1 and CDA42085.1 and CDA45996.1 and CDA44897.1 and CDA42722.1 and CDA42080.1 and CDA43811.1 and CDA45285.1 and CDA42077.1 and CDA44845.1 and CDA42155.1 and CDA42071.1 and CDA44368.1 and CDA42072.1 and CDA44798.1 and CDA42063.1 and CDA45802.1 and CDA44829.1 and CDA42276.1 and CDA42069.1 and CDA42058.1 and CDA42060.1 and CDA46004.1 and CDA42330.1 and CDA44896.1 and CDA45801.1 and CDA43120.1 and CDA42061.1 and CDA42081.1 and CDA43862.1 and CDA42078.1 and CDA42723.1 and CDA42075.1) or CDA42764.1 or CDA45209.1 or CDA42146.1 or CDA42159.1

96. polyphosphate kinase, EC 2.7.4.1
   ATP + Phosphate <-> ADP + PPi  (cytosol)
   Genes: CDA45078.1

97. dTDP-6-deoxy-L-mannose:NADP+ 4-oxidoreductase, EC 1.1.1.133
   GDP-L-rhamnose + NADP <-> GDP-4-oxo-L-rhamnose + NADPH + H+  (cytosol)
   Genes: CDA42444.1

98. CDP-diacylglycerol synthetase (n-C16:1), EC 2.7.7.41
   1,2-dihexadec-9-enoyl-sn-glycerol 3-phosphate + CTP -> PPi + H+ + CDP-1,2-dihexadec-9-enoylglycerol  (cytosol)
   Genes: CDA45815.1

99. Phosphatidylserine syntase (n-C16:1), EC 2.7.8.8
   CDP-1,2-dihexadec-9-enoylglycerol + L-Serine -> phosphatidylserine dihexadec-9-enoyl + CMP + 2 H+  (cytosol)
   Genes: CDA42602.1

100. Phosphatidylserine decarboxylase (n-C16:1), EC 4.1.1.65
   2 H+ + phosphatidylserine dihexadec-9-enoyl -> phosphatidylethanolamine dihexadec-9enoyl + CO2  (cytosol)
   Genes: CDA42605.1

101. anteisopentadecanoyl-phosphatidate cytidylyltransferase, EC 2.7.7.41
   1,2-dianteisopentadecanoyl-sn-glycerol 3-phosphate + CTP -> PPi + H+ + CDP-1,2-dianteisopentadecanoylglycerol  (cytosol)
   Genes: CDA45815.1

102. anteisopentadecanoyl-CDPdiacylglycerol-serine O-phosphatidyltransferase, EC 2.7.8.8
   CDP-1,2-dianteisopentadecanoylglycerol + L-Serine -> Dianteisopentadecanoylphosphatidylserine + CMP + 2 H+  (cytosol)
   Genes: CDA42602.1

103. anteisopentadecanoyl-phosphatidylserine decarboxylase, EC 4.1.1.65
   2 H+ + Dianteisopentadecanoylphosphatidylserine -> Dianteisopentadecanoylphosphatidylethanolamine + CO2  (cytosol)
   Genes: CDA42605.1

104. N-Acetyl-D-glucosamine(anhydrous)N-Acetylmuramyl-tripeptide amidase
   N-Acetyl-D-glucosamine(anhydrous)N-Acetylmuramyl-tripeptide + H2O <-> L-alanine-D-glutamate-meso-2,6-diaminoheptanedioate + N-Acetyl-D-glucosamine(anhydrous)N-Acetylmuramic acid  (cytosol)
   Genes: CDA46088.1 or CDA42230.1

105. anhydrous-N-Acetylmuramyl-tripeptide amidase
   1,6-anhydrous-N-Acetylmuramyl-tripeptide + H2O <-> 1,6-anhydrous-N-Acetylmuramate + L-alanine-D-glutamate-meso-2,6-diaminoheptanedioate  (cytosol)
   Genes: CDA46088.1 or CDA42230.1

106. anhydrous-N-Acetylmuramyl-tetrapeptide amidase
   1,6-anhydrous-N-Acetylmuramyl-tetrapeptide + H2O <-> L-alanine-D-glutamate-meso-2,6-diaminoheptanedioate-D-alanine + 1,6-anhydrous-N-Acetylmuramate  (cytosol)
   Genes: CDA46088.1 or CDA42230.1

107. N-Acetyl-D-glucosamine(anhydrous)N-Acetylmuramyl-tetrapeptide amidase
   N-Acetyl-D-glucosamine(anhydrous)N-Acetylmuramyl-tetrapeptide + H2O <-> L-alanine-D-glutamate-meso-2,6-diaminoheptanedioate-D-alanine + N-Acetyl-D-glucosamine(anhydrous)N-Acetylmuramic acid  (cytosol)
   Genes: CDA46088.1 or CDA42230.1

108. Adenosine 3',5'-bisphosphate 3'-phosphohydrolase, EC 3.1.3.7
   Adenosine 3-5-bisphosphate + H2O -> Phosphate + AMP  (cytosol)
   Genes: CDA42318.1

109. fatty-acid--CoA ligase (hexadecenoate), peroxisomal
   ATP + CoA + hexadecenoate -> Hexadecenoyl-CoA + PPi + AMP  (cytosol)
   Genes: CDA43646.1 or CDA42350.1

110. ATP:D-fructose 6-phosphotransferase, EC 2.7.1.1, 2.7.1.4
   D-Fructose + ATP -> ADP + H+ + D-fructose-6-phosphate  (cytosol)
   Genes: CDA43573.1

111. 1-octadec-7-enoyl-sn-glycerol 3-phosphate O-acyltransferase (n-C18:1), EC 2.3.1.51
   Octadecenoyl-ACP + 1-octadec-11-enoyl-sn-glycerol 3-phosphate + H+ -> 1,2-dioctadec-11-enoyl-sn-glycerol 3-phosphate + ACP  (cytosol)
   Genes: CDA44125.1

112. CDP-diacylglycerol synthetase (n-C18:1), EC 2.7.7.41
   CTP + 1,2-dioctadec-11-enoyl-sn-glycerol 3-phosphate -> CDP-1,2-dioctadec-11-enoylglycerol + PPi + H+  (cytosol)
   Genes: CDA45815.1

113. Phosphatidylserine syntase (n-C18:1), EC 2.7.8.8
   L-Serine + CDP-1,2-dioctadec-11-enoylglycerol -> phosphatidylserine dioctadec-11-enoyl + CMP + 2 H+  (cytosol)
   Genes: CDA42602.1

114. Phosphatidylserine decarboxylase (n-C18:1), EC 4.1.1.65
   2 H+ + phosphatidylserine dioctadec-11-enoyl -> phosphatidylethanolamine dioctadec-11-enoyl + CO2  (cytosol)
   Genes: CDA42605.1

115. anteisoheptadecanoyl-phosphatidate cytidylyltransferase, EC 2.7.7.41
   1,2-dianteisoheptadecanoyl-sn-glycerol 3-phosphate + CTP -> PPi + H+ + CDP-1,2-dianteisoheptadecanoylglycerol  (cytosol)
   Genes: CDA45815.1

116. anteisoheptadecanoyl-CDPdiacylglycerol-serine O-phosphatidyltransferase, EC 2.7.8.8
   CDP-1,2-dianteisoheptadecanoylglycerol + L-Serine -> Dianteisoheptadecanoylphosphatidylserine + CMP + 2 H+  (cytosol)
   Genes: CDA42602.1

117. anteisoheptadecanoyl-phosphatidylserine decarboxylase, EC 4.1.1.65
   2 H+ + Dianteisoheptadecanoylphosphatidylserine -> Dianteisoheptadecanoylphosphatidylethanolamine + CO2  (cytosol)
   Genes: CDA42605.1

118. 3-hydroxyacyl-[acyl-carrier-protein] dehydratase (n-C18:0), EC 4.2.1.61
   R-3-Hydroxyoctadecanoyl-acyl-carrierprotein- <-> trans-octadec-2-enoyl-[acyl-carrier protein] + H2O  (cytosol)
   Genes: CDA44498.1

119. enoyl-[acyl-carrier-protein] reductase (NADH) (n-C18:0), EC 1.3.1.9
   NADH + H+ + trans-octadec-2-enoyl-[acyl-carrier protein] <-> Octadecanoyl-ACP + NAD  (cytosol)
   Genes: CDA45349.1

120. teichuronic acid (n=45), unlinked, GalNAc-GlcA repeated
   45 UDP-N-acetyl-D-galactosamine + 45 UDPglucuronate <-> teichuronic acid (GlcA + GalNac, 45 repeating unit) + 45 UDP + 45 UMP  (cytosol)
   Genes: CDA46165.1 or CDA46071.1 or CDA46064.1

121. 10-methyl-3-hydroxy-dodecanoyl-ACP hydro-lyase, EC 4.2.1.0
   10-methyl-3-hydroxy-dodecanoyl-ACP <-> 10-methyl-trans-dodec-2-enoyl-ACP + H2O  (cytosol)
   Genes: CDA44498.1

122. 10-methyl-trans-dodec-2-enoyl-ACP:NAD+ oxidoreductase (A-specific), EC 1.3.1.0
   NADH + H+ + 10-methyl-trans-dodec-2-enoyl-ACP -> 10-methyl-dodecanoyl-ACP + NAD  (cytosol)
   Genes: CDA45349.1

123. 3-Oxooctodecanoyl-ACP:malonyl-[acyl-carrier-protein] C-acyltransferase (decarboxylating), EC 2.3.1.0
   hexadecanoyl-acp + Malonyl-acyl-carrierprotein- -> CO2 + ACP + 3-Oxooctodecanoyl-ACP  (cytosol)
   Genes: CDA44886.1

124. 3-Hydroxyoctodecanoyl-ACP:NADP+ oxidoreductase, EC 1.1.1.0
   3-Oxooctodecanoyl-ACP + NADPH + H+ <-> 3-Hydroxyoctodecanoyl-ACP + NADP  (cytosol)
   Genes: CDA42019.1

125. trans-Octodec-2-enoyl-ACP hydro-lyase, EC 4.2.1.0
   3-Hydroxyoctodecanoyl-ACP <-> trans-Octodec-2-enoyl-ACP + H2O  (cytosol)
   Genes: CDA44498.1

126. isopentadecanoyl-lipoteichoic acid synthesis (n=24), linked, N-acetylglucosamine substituted, EC 2.7.8.-
   Isopentadecanoyllipoteichoic acid (n=24), linked, unsubstituted + 24 UDP-N-acetylglucosamine <-> Isopentadecanoyllipoteichoic acid (n=24), linked, N-acetyl-D-glucosamine + 24 UDP  (cytosol)
   Genes: CDA43882.1

127. FACOAL140(ISO), EC 6.2.1.3
   fa1 + ATP + CoA -> fa1coa + PPi + AMP  (cytosol)
   Genes: CDA43646.1 or CDA42350.1

128. CDP-diacylglycerol synthetase (n-C16:0), EC 2.7.7.41
   1,2-dihexadecanoyl-sn-glycerol 3-phosphate + CTP -> CDP-1,2-dihexadecanoylglycerol + PPi + H+  (cytosol)
   Genes: CDA45815.1

129. Phosphatidylserine syntase (n-C16:0), EC 2.7.8.8
   L-Serine + CDP-1,2-dihexadecanoylglycerol -> CMP + 2 H+ + phosphatidylserine dihexadecanoyl  (cytosol)
   Genes: CDA42602.1

130. Phosphatidylserine decarboxylase (n-C16:0), EC 4.1.1.65
   phosphatidylserine dihexadecanoyl + 2 H+ -> phosphatidylethanolamine dihexadecanoyl + CO2  (cytosol)
   Genes: CDA42605.1

131. 9-methyl-trans-dec-2-enoyl-ACP:NAD+ oxidoreductase (A-specific), EC 1.3.1.0
   9-methyl-trans-dec-2-enoyl-ACP + NADH + H+ -> 9-methyl-decanoyl-ACP + NAD  (cytosol)
   Genes: CDA45349.1

132. 4-methyl-trans-pent-2-enoyl-ACP:NAD+ oxidoreductase (A-specific), EC 1.3.1.0
   4-methyl-trans-pent-2-enoyl-ACP + NADH + H+ -> 4-methyl-pentanoyl-ACP + NAD  (cytosol)
   Genes: CDA45349.1

133. 12-methyl-trans-tridec-2-enoyl-ACP:NAD+ oxidoreductase (A-specific), EC 1.3.1.0
   12-methyl-trans-tridec-2-enoyl-ACP + NADH + H+ -> 12-methyl-tridecanoyl-ACP + NAD  (cytosol)
   Genes: CDA45349.1

134. Glycerone phosphate phosphohydrolase (alkaline optimum), EC 3.1.3.1, 3.1.3.2
   H2O + Glycerone-phosphate -> Glycerone + Phosphate  (cytosol)
   Genes: CDA43009.1 or CDA45600.1 or CDA42486.1

135. FACOAL170(ISO), EC 6.2.1.3
   fa11 + ATP + CoA -> fa11coa + PPi + AMP  (cytosol)
   Genes: CDA43646.1 or CDA42350.1

136. 4-methyl-3-hydroxy-hexanoyl-ACP hydro-lyase, EC 4.2.1.0
   4-methyl-3-hydroxy-hexanoyl-ACP <-> 4-methyl-trans-hex-2-enoyl-ACP + H2O  (cytosol)
   Genes: CDA44498.1

137. 4-methyl-trans-hex-2-enoyl-ACP:NAD+ oxidoreductase (A-specific), EC 1.3.1.0
   NADH + H+ + 4-methyl-trans-hex-2-enoyl-ACP -> 4-methyl-hexanoyl-ACP + NAD  (cytosol)
   Genes: CDA45349.1

138. stearoyl-lipoteichoic acid synthesis (n=24), linked, N-acetylglucosamine substituted, EC 2.7.8.-
   Stearoyllipoteichoic acid (n=24), linked, unsubstituted + 24 UDP-N-acetylglucosamine <-> Stearoyllipoteichoic acid (n=24), linked, N-acetyl-D-glucosamine + 24 UDP  (cytosol)
   Genes: CDA43882.1

139. FACOAL150(ISO), EC 6.2.1.3
   fa3 + ATP + CoA -> fa3coa + PPi + AMP  (cytosol)
   Genes: CDA43646.1 or CDA42350.1

140. isopentadecanoyl-phosphatidate cytidylyltransferase, EC 2.7.7.41
   1,2-diisopentadecanoyl-sn-glycerol 3-phosphate + CTP -> PPi + H+ + CDP-1,2-diisopentadecanoylglycerol  (cytosol)
   Genes: CDA45815.1

141. isopentadecanoyl-CDPdiacylglycerol-serine O-phosphatidyltransferase, EC 2.7.8.8
   CDP-1,2-diisopentadecanoylglycerol + L-Serine -> CMP + 2 H+ + Diisopentadecanoylphosphatidylserine  (cytosol)
   Genes: CDA42602.1

142. isopentadecanoyl-phosphatidylserine decarboxylase, EC 4.1.1.65
   Diisopentadecanoylphosphatidylserine + 2 H+ -> Diisopentadecanoylphosphatidylethanolamine + CO2  (cytosol)
   Genes: CDA42605.1

143. isohexadecanoyl-lipoteichoic acid synthesis (n=24), linked, N-acetylglucosamine substituted, EC 2.7.8.-
   Isohexadecanoyllipoteichoic acid (n=24), linked, unsubstituted + 24 UDP-N-acetylglucosamine <-> Isohexadecanoyllipoteichoic acid (n=24), linked, N-acetyl-D-glucosamine + 24 UDP  (cytosol)
   Genes: CDA43882.1

144. murein D,D-endopeptidase (murein4px4px4p) (periplasm)
   three disacharide linked murein units (tetrapeptide crosslinked tetrapeptide (A2pm->D-ala) & tetrapeptide corsslinked tetrapeptide (A2pm->D-ala)) (middle of chain) + H2O <-> three disacharide linked murein units (tetrapeptide crosslinked tetrapeptide (A2pm->D-ala), one uncrosslinked tetrapaptide) (middle of chain)  (cytosol)
   Genes: CDA42536.1

145. glycerol-3-phosphate acyltransferase (C16:0), EC 2.3.1.15
   Palmitoyl-ACP + 2 H+ + Glycerol-3-phosphate -> 1-hexadecanoyl-sn-glycerol 3-phosphate + ACP  (cytosol)
   Genes: CDA44885.1

146. 8-methyl-trans-non-2-enoyl-ACP:NAD+ oxidoreductase (A-specific), EC 1.3.1.0
   8-methyl-trans-non-2-enoyl-ACP + NADH + H+ -> 8-methyl-nonanoyl-ACP + NAD  (cytosol)
   Genes: CDA45349.1

147. 3-hydroxyacyl-[acyl-carrier-protein] dehydratase (n-C14:1), EC 4.2.1.61
   (R)-3-hydroxy-cis-myristol-7-eoyl-[acyl-carrier protein] <-> trans-3-cis-7-myristoleoyl-[acyl-carrier protein] + H2O  (cytosol)
   Genes: CDA44498.1

148. myristoyl-lipoteichoic acid synthesis (n=24), linked, N-acetylglucosamine substituted, EC 2.7.8.-
   Myristoyllipoteichoic acid (n=24), linked, unsubstituted + 24 UDP-N-acetylglucosamine <-> Myristoyllipoteichoic acid (n=24), linked, N-acetyl-D-glucosamine + 24 UDP  (cytosol)
   Genes: CDA43882.1

149. protein-dithiol:NADP+ oxidoreductase, EC 1.8.1.8
   Protein dithiol + NADP <-> Protein disulfide + NADPH + H+  (cytosol)
   Genes: CDA46005.1

150. 4-amino-2-methyl-5-phosphomethylpyrimidine synthetase
   H2O + NAD + AIR <-> NADH + 2 Formate + 4 H+ + 4-Amino-5-phosphomethyl-2-methylpyrimidine  (cytosol)
   Genes: CDA44900.1

151. isoheptadecanoyl-phosphatidate cytidylyltransferase, EC 2.7.7.41
   1,2-diisoheptadecanoyl-sn-glycerol 3-phosphate + CTP -> PPi + H+ + CDP-1,2-diisoheptadecanoylglycerol  (cytosol)
   Genes: CDA45815.1

152. isoheptadecanoyl-CDPdiacylglycerol-serine O-phosphatidyltransferase, EC 2.7.8.8
   CDP-1,2-diisoheptadecanoylglycerol + L-Serine -> Diisoheptadecanoylphosphatidylserine + CMP + 2 H+  (cytosol)
   Genes: CDA42602.1

153. isoheptadecanoyl-phosphatidylserine decarboxylase, EC 4.1.1.65
   2 H+ + Diisoheptadecanoylphosphatidylserine -> Diisoheptadecanoylphosphatidylethanolamine + CO2  (cytosol)
   Genes: CDA42605.1

154. 2-Methylpropanoyl-CoA:oxygen 2,3-oxidoreductase, EC 1.3.99.2
   2 Isobutyryl-CoA + O2 -> 2 Methacrylyl-CoA + 2 H2O  (cytosol)
   Genes: CDA43471.1

155. isotetradecanoyl-lipoteichoic acid synthesis (n=24), linked, N-acetylglucosamine substituted, EC 2.7.8.-
   Isotetradecanoyllipoteichoic acid (n=24), linked, unsubstituted + 24 UDP-N-acetylglucosamine <-> Isotetradecanoyllipoteichoic acid (n=24), linked, N-acetyl-D-glucosamine + 24 UDP  (cytosol)
   Genes: CDA43882.1

156. polyphosphate kinase, EC 2.7.4.1
   ATP + PPi + H+ <-> ADP + Triphosphate  (cytosol)
   Genes: CDA45078.1

157. adenylate kinase (Inorganic triphosphate)
   AMP + Triphosphate <-> ADP + PPi  (cytosol)
   Genes: CDA44790.1

158. rxn42230_c0, EC 2.5.1.17
   Reduced-Flavoproteins + 2 Cbi(II) + 2 ATP <-> Oxidized-Flavoproteins + 3 H+ + 2 Triphosphate + 2 Adenosyl cobinamide  (cytosol)
   Genes: CDA43916.1

159. fatty-acid--CoA ligase (octadecenoate)
   octadecenoate + ATP + CoA -> Octadecenoyl-CoA + PPi + AMP  (cytosol)
   Genes: CDA43646.1 or CDA42350.1

160. Nucleoside triphosphate pyrophosphorylase (dttp), EC 3.6.1.-
   H2O + TTP -> PPi + 2 H+ + dTMP  (cytosol)
   Genes: CDA44856.1

161. (S)-2-Aceto-2-hydroxybutanoate pyruvate-lyase (carboxylating), EC 2.2.1.6
   2-Oxobutyrate + 2-Hydroxyethyl-ThPP <-> TPP + 2-Aceto-2-hydroxybutanoate  (cytosol)
   Genes: CDA45586.1 and CDA45585.1

162. 4-(phosphonooxy)threonine:NAD oxidoreductase, EC 1.1.1.262
   NAD + 4-(Phosphonooxy)-threonine -> NADH + CO2 + 3-Amino-2-oxopropyl phosphate  (cytosol)
   Genes: CDA45764.1

163. rxn04132
   5-Hydroxyisourate + H2O -> CO2 + H+ + (R)-Allantoin  (cytosol)

164. rxn04133
   H2O + 5-Hydroxyisourate -> Allantoin + CO2 + H+  (cytosol)

165. RXN-13329
   Glyoxalate + NH3 -> H2O + Iminoglycine  (cytosol)

166. rxn12008, EC 2.5.1.-
   all-trans-Heptaprenyl diphosphate + Isopentenyldiphosphate -> PPi + H+ + Farnesylfarnesylgeraniol  (cytosol)

167. LPS heptose kinase I (LPS core synthesis)
   heptosyl-heptosyl-kdo2-lipidA + ATP -> phospho-heptosyl-heptosyl-kdo2-lipidA + ADP + 4 H+  (cytosol)

168. heptosyltransferase III (LPS core synthesis)
   ADP-L-glycero-D-manno-heptose + phospho-heptosyl-heptosyl-kdo2-lipidA -> ADP + heptosyl-phospho-heptosyl-heptosyl-kdo2-lipidA  (cytosol)

169. LPS heptose kinase II (LPS core synthesis)
   heptosyl-phospho-heptosyl-heptosyl-kdo2-lipidA + ATP -> phospho-heptosyl-phospho-heptosyl-heptosyl-kdo2-lipidA + ADP + H+  (cytosol)

170. 3-deoxy-D-manno-octulosonic acid transferase III (LPS core biosynthesis)
   CMP-KDO + phospho-heptosyl-phospho-heptosyl-heptosyl-kdo2-lipidA -> CMP + H+ + kdo-phospho-heptosyl-phospho-heptosyl-heptosyl-kdo2-lipidA  (cytosol)

171. rhamnosyltransferase I (LPS core biosynthesis)
   kdo-phospho-heptosyl-phospho-heptosyl-heptosyl-kdo2-lipidA + 4 H+ + dTDP-rhamnose -> inner core oligosaccharide lipid A + dTDP  (cytosol)

172. glucosyltransferase I (LPS core synthesis)
   UDP-glucose + inner core oligosaccharide lipid A -> UDP + 4 H+ + glucosyl-inner core oligosaccharide lipid A  (cytosol)

173. galactosyltransferase I (LPS core synthesis)
   glucosyl-inner core oligosaccharide lipid A + UDP-glucose -> galactosyl-glucosyl-inner core oligosaccharide lipid A + UDP  (cytosol)

174. glucosyltransferase II (LPS core synthesis)
   UDP-glucose + galactosyl-glucosyl-inner core oligosaccharide lipid A -> UDP + glucosyl-galactosyl-glucosyl-inner core oligosaccharide lipid A  (cytosol)

175. glucosyltransferase III (LPS core synthesis)
   glucosyl-galactosyl-glucosyl-inner core oligosaccharide lipid A + UDP-glucose -> UDP + glucosyl-glucosyl-galactosyl-glucosyl-inner core oligosaccharide lipid A  (cytosol)

176. heptosyltransferase IV (LPS core synthesis)
   glucosyl-glucosyl-galactosyl-glucosyl-inner core oligosaccharide lipid A + ADP-L-glycero-D-manno-heptose -> ADP + core oligosaccharide lipid A  (cytosol)

177. Biotin synthase
   Dethiobiotin + H2O + ATP + 2 NAD + H2S -> 2 NADH + PPi + AMP + 3 H+ + BIOT  (cytosol)

178. diacylglycerol kinase (n-C18:0), EC 2.7.1.107
   1,2-Diacyl-sn-glycerol dioctadecanoyl + ATP -> ADP + 1,2-dioctadecanoyl-sn-glycerol 3-phosphate  (cytosol)

179. CDP-diacylglycerol synthetase (n-C18:0), EC 2.7.7.41
   1,2-dioctadecanoyl-sn-glycerol 3-phosphate + CTP -> CDP-1,2-dioctadecanoylglycerol + PPi + H+  (cytosol)
   Genes: CDA45815.1

180. Phosphatidylserine syntase (n-C18:0), EC 2.7.8.8
   L-Serine + CDP-1,2-dioctadecanoylglycerol -> CMP + 2 H+ + phosphatidylserine dioctadecanoyl  (cytosol)
   Genes: CDA42602.1

181. Phosphatidylserine decarboxylase (n-C18:0), EC 4.1.1.65
   phosphatidylserine dioctadecanoyl + 2 H+ -> phosphatidylethanolamine dioctadecanoyl + CO2  (cytosol)
   Genes: CDA42605.1

182. Phosphatidylglycerol synthase (n-C18:0), EC 2.7.8.5
   Glycerol-3-phosphate + CDP-1,2-dioctadecanoylglycerol -> CMP + Phosphatidylglycerophosphate dioctadecanoyl  (cytosol)

183. phosphatidylglycerol phosphate phosphatase (n-C18:0), EC 3.1.3.27
   Phosphatidylglycerophosphate dioctadecanoyl + H2O -> Phosphate + H+ + Phosphatidylglycerol dioctadecanoyl  (cytosol)

184. stearoyl-cardiolipin synthase
   2 Phosphatidylglycerol dioctadecanoyl -> Glycerol + Stearoylcardiolipin (B. subtilis)  (cytosol)

185. riboflavin synthase alpha chain
   5-Amino-6--5-phosphoribitylaminouracil + 4--1-D-Ribitylamino-5-aminouracil -> Phosphate + 2 6-7-Dimethyl-8--1-D-ribityllumazine  (cytosol)

186. 3-oxoacyl-[acyl-carrier-protein] reductase
   NADPH + H+ + 3-oxodecanoyl-acp -> NADP + 3-hydroxydecanoyl-acp  (cytosol)

187. 3-hydroxyacyl-[acyl-carrier-protein] dehydrase
   3-hydroxydecanoyl-acp -> H2O + (2E)-Decenoyl-[acp]  (cytosol)

188. 4-amino-2-methyl-5-phosphomethylpyrimidine synthetase
   H2O + AIR -> 2 Formate + 4 H+ + 4-Amino-5-phosphomethyl-2-methylpyrimidine  (cytosol)

189. RXN-7678
   Chlorophyll b + NADP -> 7(1)-Hydroxychlorophyll a + NADPH + O2  (cytosol)

190. quinone reductase, EC 1.6.5.2, 1.6.5.3
   2-Demethylmenaquinone 8 + NADH + H+ -> NAD + 2-Demethylmenaquinol 8  (cytosol)
   Genes: CDA42001.1

191. fumarate reductase, EC 1.3.99.1
   Fumarate + 2-Demethylmenaquinol 8 -> Succinate + 2-Demethylmenaquinone 8  (cytosol)

Genes: CDA43646.1, CDA42350.1, CDA45349.1, CDA45770.1, CDA44229.1, CDA44834.1, CDA43714.1, CDA45465.1, CDA46086.1, CDA44338.1, CDA42944.1, CDA43613.1, CDA45565.1, CDA44763.1, CDA43116.1, CDA43026.1, CDA45422.1, CDA42602.1, CDA43428.1, CDA42065.1, CDA43240.1, CDA45250.1, CDA44355.1, CDA45380.1, CDA44125.1, CDA45815.1, CDA43561.1, CDA43858.1, CDA43003.1, CDA44739.1, CDA43987.1, CDA42649.1, CDA44737.1, CDA42536.1, CDA44453.1, CDA42843.1, CDA44498.1, CDA45284.1, CDA44885.1, CDA42001.1, CDA42605.1, CDA42011.1, CDA42026.1, CDA43140.1, CDA43882.1, CDA43471.1, CDA42019.1, CDA45082.1, CDA42286.1, CDA42828.1, CDA42163.1, CDA42162.1, CDA42022.1, CDA44887.1, CDA42369.1, CDA45636.1, CDA42059.1, CDA44543.1, CDA44960.1, CDA44458.1, CDA45101.1, CDA45825.1, CDA42157.1, CDA42083.1, CDA42724.1, CDA42068.1, CDA42070.1, CDA42342.1, CDA45615.1, CDA42073.1, CDA44113.1, CDA44106.1, CDA42062.1, CDA42343.1, CDA44331.1, CDA42079.1, CDA43856.1, CDA44112.1, CDA42082.1, CDA45834.1, CDA42345.1, CDA42086.1, CDA44674.1, CDA45240.1, CDA43970.1, CDA42076.1, CDA42592.1, CDA44803.1, CDA42594.1, CDA42084.1, CDA42074.1, CDA44538.1, CDA42067.1, CDA46182.1, CDA42085.1, CDA45996.1, CDA44897.1, CDA42722.1, CDA42080.1, CDA43811.1, CDA45285.1, CDA42077.1, CDA44845.1, CDA42155.1, CDA42071.1, CDA44368.1, CDA42072.1, CDA44798.1, CDA42063.1, CDA45802.1, CDA44829.1, CDA42276.1, CDA42069.1, CDA42058.1, CDA42060.1, CDA46004.1, CDA42330.1, CDA44896.1, CDA45801.1, CDA43120.1, CDA42061.1, CDA42081.1, CDA43862.1, CDA42078.1, CDA42723.1, CDA42075.1, CDA42764.1, CDA45209.1, CDA42146.1, CDA42159.1, CDA45078.1, CDA42444.1, CDA46088.1, CDA42230.1, CDA42318.1, CDA43573.1, CDA46165.1, CDA46071.1, CDA46064.1, CDA44886.1, CDA43449.1, CDA43009.1, CDA45600.1, CDA42486.1, CDA42546.1, CDA44510.1, CDA44790.1, CDA46005.1, CDA44900.1, CDA44856.1, CDA45586.1, CDA45585.1, CDA42894.1, CDA45764.1, CDA43916.1